1356.0 (lanl/friendlyNets): Pyrimidine metabolism
Organism: Enterococcus sulfureus
57 reactions and 32 genes.
The model file names no subsystems; reactions are grouped by the subsystem or pathway that their identifiers have in BiGG, VMH, KEGG or MetaCyc, so a group may be only a fragment of its pathway.

- CMP + ATP + H+ <=> CDP + ADP in the cytosol. ATP:CMP phosphotransferase (EC 2.7.4.14, 2.7.4.25), encoded by EOT47995.1.
- CDP + trdrd => H2O + dCDP + trdox in the cytosol. 2'-Deoxycytidine diphosphate:oxidized-thioredoxin 2'-oxidoreductase (EC 1.17.4.1), encoded by EOT47197.1 and EOT47181.1 and EOT47196.1.
- dCMP + ATP + H+ <=> dCDP + ADP in the cytosol. ATP:dCMP phosphotransferase (EC 2.7.4.14, 2.7.4.25), encoded by EOT47995.1.
- dCTP + Cytidine <=> CMP + H+ + dCDP in the cytosol. dCTP:cytidine 5'-phosphotransferase (EC 2.7.1.48), encoded by EOT48708.1.
- Uridine + dCTP <=> H+ + UMP + dCDP in the cytosol. dCTP:uridine 5'-phosphotransferase (EC 2.7.1.48), encoded by EOT48708.1.
- dATP + Uridine <=> dADP + H+ + UMP in the cytosol. dATP:uridine 5'-phosphotransferase (EC 2.7.1.48), encoded by EOT48708.1.
- H2O + UMP => Phosphate + Uridine in the cytosol. Uridine 5'-monophosphate phosphohydrolase (EC 3.1.3.5), encoded by EOT45897.1.
- Uridine + TTP => H+ + UMP + dTDP in the cytosol. dTTP:uridine 5'-phosphotransferase (EC 2.7.1.48), encoded by EOT48708.1.
- dGTP + Uridine <=> H+ + UMP + dGDP in the cytosol. dGTP:uridine 5'-phosphotransferase (EC 2.7.1.48), encoded by EOT48708.1.
- ATP + H+ + UMP <=> ADP + UDP in the cytosol. ATP:UMP phosphotransferase (EC 2.7.4.14, 2.7.4.22, 2.7.4.4), encoded by EOT47017.1.
- Uridine + dUTP <=> H+ + UMP + dUDP in the cytosol. dUTP:uridine 5'-phosphotransferase (EC 2.7.1.48), encoded by EOT48708.1.
- ITP + Uridine <=> H+ + IDP + UMP in the cytosol. ITP:uridine 5'-phosphotransferase (EC 2.7.1.48), encoded by EOT48708.1.
- ITP + Cytidine <=> IDP + CMP + H+ in the cytosol. ITP:cytidine 5'-phosphotransferase (EC 2.7.1.48), encoded by EOT48708.1.
- dUTP + Cytidine <=> dUDP + CMP + H+ in the cytosol. dUTP:cytidine 5'-phosphotransferase (EC 2.7.1.48), encoded by EOT48708.1.
- ATP + H+ + dUMP <=> ADP + dUDP in the cytosol. ATP:dUMP phosphotransferase (EC 2.7.4.4, 2.7.4.9), encoded by EOT51441.1.
- dGTP + Cytidine <=> CMP + H+ + dGDP in the cytosol. dGTP:cytidine 5'-phosphotransferase (EC 2.7.1.48), encoded by EOT48708.1.
- ATP + H+ + dTMP <=> ADP + dTDP in the cytosol. ATP:dTMP phosphotransferase (EC 2.7.4.12, 2.7.4.13, 2.7.4.9), encoded by EOT51441.1.
- ATP + dTDP => ADP + TTP in the cytosol. ATP:dTDP phosphotransferase (EC 2.7.4.6), no gene assigned.
- TTP + Cytidine => CMP + H+ + dTDP in the cytosol. dTTP:cytidine 5'-phosphotransferase (EC 2.7.1.48), encoded by EOT48708.1.
- UTP + Uridine => UDP + H+ + UMP in the cytosol. UTP:uridine 5'-phosphotransferase (EC 2.7.1.48), encoded by EOT48708.1.
- Phosphate + Uridine <=> Uracil + Ribose 1-phosphate in the cytosol. Uridine:phosphate alpha-D-ribosyltransferase (EC 2.4.2.2, 2.4.2.3), encoded by EOT46437.1.
- Uracil + PRPP => PPi + H+ + UMP in the cytosol. UMP:diphosphate phospho-alpha-D-ribosyltransferase (EC 2.4.2.9), encoded by EOT47634.1 and EOT48730.1.
- Phosphate + Deoxyuridine <=> Uracil + deoxyribose-1-phosphate in the cytosol. deoxyuridine:orthophosphate 2-deoxy-D-ribosyltransferase (EC 2.4.2.1, 2.4.2.23, 2.4.2.3), encoded by EOT46429.1 or EOT46428.1 or EOT46437.1.
- Phosphate + Thymidine <=> Thymine + deoxyribose-1-phosphate in the cytosol. thymidine:phosphate deoxy-alpha-D-ribosyltransferase (EC 2.4.2.2, 2.4.2.4), encoded by EOT46437.1.
- Phosphate + Cytidine <=> Cytosine + Ribose 1-phosphate in the cytosol. Cytidine:orthophosphate alpha-D-ribosyltransferase (EC 2.4.2.2), encoded by EOT46437.1.
- Cytosine + H2O + H+ => Uracil + NH3 in the cytosol. Cytosine aminohydrolase (EC 3.5.4.1), encoded by EOT45544.1.
- GTP + Uridine => GDP + H+ + UMP in the cytosol. GTP:uridine 5'-phosphotransferase (EC 2.7.1.48), encoded by EOT48708.1.
- ATP + Uridine => ADP + H+ + UMP in the cytosol. ATP:uridine 5'-phosphotransferase (EC 2.7.1.48), encoded by EOT48708.1.
- dATP + Cytidine <=> CMP + H+ + dADP in the cytosol. dATP:cytidine 5'-phosphotransferase (EC 2.7.1.48), encoded by EOT48708.1.
- NADPH + H+ + trdox <=> NADP + trdrd in the cytosol. NADPH:oxidized-thioredoxin oxidoreductase (EC 1.6.4.5, 1.8.1.9), encoded by EOT45490.1 or EOT49414.1 or EOT48016.1.
- trdrd + CTP => trdox + H2O + dCTP in the cytosol. 2'-Deoxyuridine 5'-triphosphate:oxydized-thioredoxin 2'-oxidoreductase (EC 1.17.4.2), encoded by EOT51432.1.
- UTP + trdrd => H2O + dUTP + trdox in the cytosol. 2'-Deoxyuridine 5'-triphosphate:oxydized-thioredoxin 2'-oxidoreductase (EC 1.17.4.2), encoded by EOT51432.1.
- H2O + dUTP => PPi + 2 H+ + dUMP in the cytosol. dUTP nucleotidohydrolase (EC 3.6.1.19, 3.6.1.23), encoded by EOT46639.1.
- H2O + dUMP => Phosphate + Deoxyuridine in the cytosol. 2'-Deoxyuridine 5'-monophosphate phosphohydrolase (EC 3.1.3.5), encoded by EOT45897.1.
- ATP + Deoxyuridine => ADP + H+ + dUMP in the cytosol. ATP:deoxyuridine 5'-phosphotransferase (EC 2.7.1.21), encoded by EOT48735.1.
- 5-10-Methylenetetrahydrofolate + dUMP => dTMP + Dihydrofolate in the cytosol. 5,10-Methylenetetrahydrofolate:dUMP C-methyltransferase (EC 2.1.1.45), encoded by EOT47501.1.
- dTMP + H2O => Phosphate + Thymidine in the cytosol. Thymidylate 5'-phosphohydrolase (EC 3.1.3.35, 3.1.3.5), encoded by EOT45897.1.
- ATP + Thymidine => ADP + H+ + dTMP in the cytosol. ATP:thymidine 5'-phosphotransferase (EC 2.7.1.21), encoded by EOT48735.1.
- UDP + trdrd => H2O + dUDP + trdox in the cytosol. 2'-Deoxyuridine 5'-diphosphate:oxidized-thioredoxin 2'-oxidoreductase (EC 1.17.4.1), encoded by EOT47197.1 and EOT47181.1 and EOT47196.1.
- H2O + dCMP => Deoxycytidine + Phosphate in the cytosol. 2'-Deoxycytidine 5'-monophosphate phosphohydrolase (EC 3.1.3.-, 3.1.3.5), encoded by EOT45897.1.
- H2O + H+ + Deoxycytidine => NH3 + Deoxyuridine in the cytosol. Deoxycytidine aminohydrolase (EC 3.5.4.14, 3.5.4.5), encoded by EOT46435.1.
- H2O + H+ + dCMP => dUMP + NH3 in the cytosol. dCMP aminohydrolase (EC 3.5.4.12), encoded by EOT47754.1.
- S-Dihydroorotate + H2O <=> N-Carbamoyl-L-aspartate + H+ in the cytosol. (S)-Dihydroorotate amidohydrolase (EC 3.5.2.3), encoded by EOT47637.1.
- H2O + CMP => Phosphate + Cytidine in the cytosol. Cytidine-5'-monophosphate phosphohydrolase (EC 3.1.3.5, 3.1.3.91), encoded by EOT45897.1.
- GTP + Cytidine => GDP + CMP + H+ in the cytosol. GTP:cytidine 5'-phosphotransferase (EC 2.7.1.-, 2.7.1.48), encoded by EOT48708.1.
- ATP + Cytidine => ADP + CMP + H+ in the cytosol. ATP:cytidine 5'-phosphotransferase (EC 2.7.1.-, 2.7.1.213, 2.7.1.48), encoded by EOT48708.1.
- UTP + Cytidine => UDP + CMP + H+ in the cytosol. UTP:cytidine 5'-phosphotransferase (EC 2.7.1.48), encoded by EOT48708.1.
- H2O + H+ + Cytidine => NH3 + Uridine in the cytosol. Cytidine aminohydrolase (EC 3.5.4.5), encoded by EOT46435.1.
- 5-Methylcytosine + H2O + H+ => NH3 + Thymine in the cytosol. 5-Methylcytosine aminohydrolase (EC 3.5.4.1), encoded by EOT45544.1.
- H2O + 2 ATP + L-Glutamine + H2CO3 => 2 ADP + Phosphate + L-Glutamate + 2 H+ + Carbamoylphosphate in the cytosol. hydrogen-carbonate:L-glutamine amido-ligase (ADP-forming, carbamate-phosphorylating) (EC 6.3.5.5), encoded by EOT47639.1 and EOT47638.1.
- L-Aspartate + Carbamoylphosphate => Phosphate + H+ + N-Carbamoyl-L-aspartate in the cytosol. Carbamoyl-phosphate:L-aspartate carbamoyltransferase (EC 2.1.3.2), encoded by EOT47636.1.
- NAD + S-Dihydroorotate <=> NADH + H+ + Orotate in the cytosol. (S)-dihydroorotate:NAD+ oxidoreductase (EC 1.3.1.14, 1.3.3.2), encoded by EOT47640.1 or EOT47641.1.
- Orotate + PRPP => PPi + H+ + Orotidylic acid in the cytosol. Orotidine-5'-phosphate:diphosphate phospho-alpha-D-ribosyl-transferase (EC 2.4.2.10), encoded by EOT47643.1.
- Orotidylic acid + H+ => UMP + CO2 in the cytosol. orotidine-5'-phosphate carboxy-lyase (UMP-forming) (EC 4.1.1.23), encoded by EOT47642.1.
- ATP + UDP => ADP + UTP in the cytosol. ATP:UDP phosphotransferase (EC 2.7.4.6), no gene assigned.
- H2O + ATP + L-Glutamine + UTP => ADP + Phosphate + L-Glutamate + CTP + 2 H+ in the cytosol. UTP:L-glutamine amido-ligase (ADP-forming) (EC 6.3.4.2), encoded by EOT47202.1.
- ATP + NH3 + UTP => ADP + Phosphate + CTP + 2 H+ in the cytosol. UTP:ammonia ligase(ADP-forming) (EC 6.3.4.2), encoded by EOT47202.1.